A KEGG organism pathway
Organism: Neisseria subflava (Prokaryotes > Bacteria > Betaproteobacteria > Neisseria)
Derived from the reference map by orthology, which does not show that the pathway is active here.

Reaction sequence 1
Step 1: Pyruvate => (S)-2-Acetolactate. (S)-2-Acetolactate + CO2 <=> 2 Pyruvate (R00226, EC 2.2.1.6). Catalysed by acetolactate synthase I/II/III large subunit: ilvB (FAH66_06725); acetolactate synthase I/III small subunit: ilvN (FAH66_06730).
Step 2: (S)-2-Acetolactate <=> 3-Hydroxy-3-methyl-2-oxobutanoic acid (R05071, EC 1.1.1.86). Catalysed by ketol-acid reductoisomerase: ilvC (FAH66_06740).
Step 3: 3-Hydroxy-3-methyl-2-oxobutanoic acid => (R)-2,3-Dihydroxy-3-methylbutanoate. (R)-2,3-Dihydroxy-3-methylbutanoate + NADP+ <=> 3-Hydroxy-3-methyl-2-oxobutanoic acid + NADPH + H+ (R04440, EC 1.1.1.86). Catalysed by ketol-acid reductoisomerase: ilvC.
* Alternative to steps 2-3: (S)-2-Acetolactate => (R)-2,3-Dihydroxy-3-methylbutanoate. (R)-2,3-Dihydroxy-3-methylbutanoate + NADP+ <=> (S)-2-Acetolactate + NADPH + H+ (R04439, EC 1.1.1.86). Catalysed by ketol-acid reductoisomerase: ilvC.
Step 4: (R)-2,3-Dihydroxy-3-methylbutanoate => 3-Methyl-2-oxobutanoic acid. (R)-2,3-Dihydroxy-3-methylbutanoate <=> 3-Methyl-2-oxobutanoic acid + H2O (R04441, EC 4.2.1.9). Catalysed by dihydroxy-acid dehydratase: ilvD (FAH66_03250).
Step 5: 3-Methyl-2-oxobutanoic acid <=> L-Valine. L-Valine + 2-Oxoglutarate <=> 3-Methyl-2-oxobutanoic acid + L-Glutamate (R01214, EC 2.6.1.42). Catalysed by branched-chain amino acid aminotransferase: ilvE (FAH66_01060).
Step 6: New starting compound: 2-Oxobutanoate => (S)-2-Aceto-2-hydroxybutanoate. Pyruvate + 2-Oxobutanoate <=> (S)-2-Aceto-2-hydroxybutanoate + CO2 (R08648, EC 2.2.1.6). Catalysed by acetolactate synthase I/II/III large subunit: ilvB; acetolactate synthase I/III small subunit: ilvN.
Step 7: (S)-2-Aceto-2-hydroxybutanoate <=> (R)-3-Hydroxy-3-methyl-2-oxopentanoate (R05069, EC 1.1.1.86). Catalysed by ketol-acid reductoisomerase: ilvC.
Step 8: (R)-3-Hydroxy-3-methyl-2-oxopentanoate => (R)-2,3-Dihydroxy-3-methylpentanoate. (R)-2,3-Dihydroxy-3-methylpentanoate + NADP+ <=> (R)-3-Hydroxy-3-methyl-2-oxopentanoate + NADPH + H+ (R05068, EC 1.1.1.86). Catalysed by ketol-acid reductoisomerase: ilvC.
Step 9: (R)-2,3-Dihydroxy-3-methylpentanoate => (S)-3-Methyl-2-oxopentanoic acid. (R)-2,3-Dihydroxy-3-methylpentanoate <=> (S)-3-Methyl-2-oxopentanoic acid + H2O (R05070, EC 4.2.1.9). Catalysed by dihydroxy-acid dehydratase: ilvD.
Step 10: (S)-3-Methyl-2-oxopentanoic acid <=> L-Isoleucine. L-Isoleucine + 2-Oxoglutarate <=> (S)-3-Methyl-2-oxopentanoic acid + L-Glutamate (R02199, EC 2.6.1.42). Catalysed by branched-chain amino acid aminotransferase: ilvE.

Reaction sequence 2
Step 1: L-Aspartate => 4-Phospho-L-aspartate. ATP + L-Aspartate <=> ADP + 4-Phospho-L-aspartate (R00480, EC 2.7.2.4). Catalysed by aspartate kinase: FAH66_01340.
Step 2: 4-Phospho-L-aspartate => L-Aspartate 4-semialdehyde. L-Aspartate 4-semialdehyde + Orthophosphate + NADP+ <=> 4-Phospho-L-aspartate + NADPH + H+ (R02291, EC 1.2.1.11). Catalysed by aspartate-semialdehyde dehydrogenase: asd (FAH66_09245).
Step 3: L-Aspartate 4-semialdehyde => (2S,4S)-4-Hydroxy-2,3,4,5-tetrahydrodipicolinate. L-Aspartate 4-semialdehyde + Pyruvate <=> (2S,4S)-4-Hydroxy-2,3,4,5-tetrahydrodipicolinate + H2O (R10147, EC 4.3.3.7). Catalysed by 4-hydroxy-tetrahydrodipicolinate synthase: FAH66_04785.
Step 4: (2S,4S)-4-Hydroxy-2,3,4,5-tetrahydrodipicolinate => 2,3,4,5-Tetrahydrodipicolinate. 2,3,4,5-Tetrahydrodipicolinate + NAD+ + H2O <=> (2S,4S)-4-Hydroxy-2,3,4,5-tetrahydrodipicolinate + NADH + H+ (R04198, EC 1.17.1.8). Catalysed by 4-hydroxy-tetrahydrodipicolinate reductase: dapB (FAH66_10270). Alternatively: 2,3,4,5-Tetrahydrodipicolinate + NADP+ + H2O <=> (2S,4S)-4-Hydroxy-2,3,4,5-tetrahydrodipicolinate + NADPH + H+ (R04199, EC 1.17.1.8). Catalysed by 4-hydroxy-tetrahydrodipicolinate reductase: dapB.
Step 5: 2,3,4,5-Tetrahydrodipicolinate => N-Succinyl-2-L-amino-6-oxoheptanedioate. Succinyl-CoA + 2,3,4,5-Tetrahydrodipicolinate + H2O <=> CoA + N-Succinyl-2-L-amino-6-oxoheptanedioate (R04365, EC 2.3.1.117). Catalysed by 2,3,4,5-tetrahydropyridine-2,6-dicarboxylate N-succinyltransferase: dapD (FAH66_10290).
Step 6: N-Succinyl-2-L-amino-6-oxoheptanedioate => N-Succinyl-LL-2,6-diaminoheptanedioate. N-Succinyl-LL-2,6-diaminoheptanedioate + 2-Oxoglutarate <=> N-Succinyl-2-L-amino-6-oxoheptanedioate + L-Glutamate (R04475, EC 2.6.1.17). Catalysed by acetylornithine/N-succinyldiaminopimelate aminotransferase: FAH66_03815; N-succinyldiaminopimelate aminotransferase: FAH66_05710.
Step 7: N-Succinyl-LL-2,6-diaminoheptanedioate => LL-2,6-Diaminoheptanedioate. N-Succinyl-LL-2,6-diaminoheptanedioate + H2O <=> Succinate + LL-2,6-Diaminoheptanedioate (R02734, EC 3.5.1.18). Catalysed by succinyl-diaminopimelate desuccinylase: dapE (FAH66_00550).
Step 8: LL-2,6-Diaminoheptanedioate <=> meso-2,6-Diaminoheptanedioate (R02735, EC 5.1.1.7). Catalysed by diaminopimelate epimerase: dapF (FAH66_01165).
Step 9: meso-2,6-Diaminoheptanedioate => L-Lysine. meso-2,6-Diaminoheptanedioate <=> L-Lysine + CO2 (R00451, EC 4.1.1.20). Catalysed by diaminopimelate decarboxylase: lysA (FAH66_07530).

Reaction sequence 3
Step 1: 5-Phospho-alpha-D-ribose 1-diphosphate => 1-(5-Phospho-D-ribosyl)-ATP. 1-(5-Phospho-D-ribosyl)-ATP + Diphosphate <=> ATP + 5-Phospho-alpha-D-ribose 1-diphosphate (R01071, EC 2.4.2.17). Catalysed by ATP phosphoribosyltransferase: FAH66_06710; ATP phosphoribosyltransferase regulatory subunit: FAH66_03365.
Step 2: 1-(5-Phospho-D-ribosyl)-ATP => Phosphoribosyl-AMP. 1-(5-Phospho-D-ribosyl)-ATP + H2O <=> Phosphoribosyl-AMP + Diphosphate (R04035, EC 3.6.1.31). Catalysed by phosphoribosyl-ATP pyrophosphohydrolase: FAH66_00705.
Step 3: Phosphoribosyl-AMP => 5-(5-Phospho-D-ribosylaminoformimino)-1-(5-phosphoribosyl)-imidazole-4-carboxamide. Phosphoribosyl-AMP + H2O <=> 5-(5-Phospho-D-ribosylaminoformimino)-1-(5-phosphoribosyl)-imidazole-4-carboxamide (R04037, EC 3.5.4.19). Catalysed by phosphoribosyl-AMP cyclohydrolase: hisI (FAH66_00700).
Step 4: 5-(5-Phospho-D-ribosylaminoformimino)-1-(5-phosphoribosyl)-imidazole-4-carboxamide <=> N-(5'-Phospho-D-1'-ribulosylformimino)-5-amino-1-(5''-phospho-D-ribosyl)-4-imidazolecarboxamide (R04640, EC 5.3.1.16). Catalysed by phosphoribosylformimino-5-aminoimidazole carboxamide ribotide isomerase: hisA (FAH66_00685).
Step 5: N-(5'-Phospho-D-1'-ribulosylformimino)-5-amino-1-(5''-phospho-D-ribosyl)-4-imidazolecarboxamide => D-erythro-1-(Imidazol-4-yl)glycerol 3-phosphate. N-(5'-Phospho-D-1'-ribulosylformimino)-5-amino-1-(5''-phospho-D-ribosyl)-4-imidazolecarboxamide + L-Glutamine <=> D-erythro-1-(Imidazol-4-yl)glycerol 3-phosphate + 1-(5'-Phosphoribosyl)-5-amino-4-imidazolecarboxamide + L-Glutamate (R04558, EC 4.3.2.10). Catalysed by imidazole glycerol-phosphate synthase subunit HisF: hisF (FAH66_00695); imidazole glycerol-phosphate synthase subunit HisH: hisH (FAH66_00680).
Step 6: D-erythro-1-(Imidazol-4-yl)glycerol 3-phosphate => 3-(Imidazol-4-yl)-2-oxopropyl phosphate. D-erythro-1-(Imidazol-4-yl)glycerol 3-phosphate <=> 3-(Imidazol-4-yl)-2-oxopropyl phosphate + H2O (R03457, EC 4.2.1.19). Catalysed by imidazoleglycerol-phosphate dehydratase: hisB (FAH66_00675).
Step 7: 3-(Imidazol-4-yl)-2-oxopropyl phosphate => L-Histidinol phosphate. L-Histidinol phosphate + 2-Oxoglutarate <=> 3-(Imidazol-4-yl)-2-oxopropyl phosphate + L-Glutamate (R03243, EC 2.6.1.9). Catalysed by histidinol-phosphate aminotransferase: FAH66_00670.
Step 8: L-Histidinol phosphate => L-Histidinol. L-Histidinol phosphate + H2O <=> L-Histidinol + Orthophosphate (R03013, EC 3.1.3.15). Catalysed by histidinol-phosphatase: FAH66_05255.
Step 9: L-Histidinol => L-Histidinal. L-Histidinol + NAD+ <=> L-Histidinal + NADH + H+ (R03012, EC 1.1.1.23). Catalysed by histidinol dehydrogenase: hisD (FAH66_06700).
Step 10: L-Histidinal => L-Histidine. L-Histidinal + H2O + NAD+ <=> L-Histidine + NADH + H+ (R01163, EC 1.1.1.23). Catalysed by histidinol dehydrogenase: hisD.

Reaction sequence 4
Step 1: Phosphoenolpyruvate + D-Erythrose 4-phosphate => 2-Dehydro-3-deoxy-D-arabino-heptonate 7-phosphate. Phosphoenolpyruvate + D-Erythrose 4-phosphate + H2O <=> 2-Dehydro-3-deoxy-D-arabino-heptonate 7-phosphate + Orthophosphate (R01826, EC 2.5.1.54). Catalysed by 3-deoxy-7-phosphoheptulonate synthase: aroG (FAH66_10005).
Step 2: 2-Dehydro-3-deoxy-D-arabino-heptonate 7-phosphate => 3-Dehydroquinate. 2-Dehydro-3-deoxy-D-arabino-heptonate 7-phosphate <=> 3-Dehydroquinate + Orthophosphate (R03083, EC 4.2.3.4). Catalysed by 3-dehydroquinate synthase: aroB (FAH66_10630).
Step 3: 3-Dehydroquinate => 3-Dehydroshikimate. 3-Dehydroquinate <=> 3-Dehydroshikimate + H2O (R03084, EC 4.2.1.10). Catalysed by 3-dehydroquinate dehydratase I: FAH66_03895.
Step 4: 3-Dehydroshikimate => Shikimate. Shikimate + NADP+ <=> 3-Dehydroshikimate + NADPH + H+ (R02413, EC 1.1.1.25). Catalysed by shikimate dehydrogenase: aroE (FAH66_06865).
Step 5: Shikimate => Shikimate 3-phosphate. ATP + Shikimate <=> ADP + Shikimate 3-phosphate (R02412, EC 2.7.1.71). Catalysed by shikimate kinase: FAH66_10625.
Step 6: Shikimate 3-phosphate => 5-O-(1-Carboxyvinyl)-3-phosphoshikimate. Phosphoenolpyruvate + Shikimate 3-phosphate <=> Orthophosphate + 5-O-(1-Carboxyvinyl)-3-phosphoshikimate (R03460, EC 2.5.1.19). Catalysed by 3-phosphoshikimate 1-carboxyvinyltransferase: aroA (FAH66_03400).
Step 7: 5-O-(1-Carboxyvinyl)-3-phosphoshikimate => Chorismate. 5-O-(1-Carboxyvinyl)-3-phosphoshikimate <=> Chorismate + Orthophosphate (R01714, EC 4.2.3.5). Catalysed by chorismate synthase: aroC (FAH66_00520).

Reaction sequence 5
Step 1: Chorismate => Anthranilate. Chorismate + Ammonia <=> Anthranilate + Pyruvate + H2O (R00985, EC 4.1.3.27). Catalysed by anthranilate synthase component I: FAH66_04970; anthranilate synthase component II: FAH66_05010. Alternatively: Chorismate + L-Glutamine <=> Anthranilate + Pyruvate + L-Glutamate (R00986, EC 4.1.3.27). Catalysed by anthranilate synthase component I: FAH66_04970; anthranilate synthase component II: FAH66_05010.
Step 2: Anthranilate => N-(5-Phospho-D-ribosyl)anthranilate. N-(5-Phospho-D-ribosyl)anthranilate + Diphosphate <=> Anthranilate + 5-Phospho-alpha-D-ribose 1-diphosphate (R01073, EC 2.4.2.18). Catalysed by anthranilate phosphoribosyltransferase: trpD (FAH66_05015).
Step 3: N-(5-Phospho-D-ribosyl)anthranilate <=> 1-(2-Carboxyphenylamino)-1-deoxy-D-ribulose 5-phosphate (R03509, EC 5.3.1.24). Catalysed by phosphoribosylanthranilate isomerase: FAH66_05885.
Step 4: 1-(2-Carboxyphenylamino)-1-deoxy-D-ribulose 5-phosphate => Indoleglycerol phosphate. 1-(2-Carboxyphenylamino)-1-deoxy-D-ribulose 5-phosphate <=> Indoleglycerol phosphate + CO2 + H2O (R03508, EC 4.1.1.48). Catalysed by indole-3-glycerol phosphate synthase: trpC (FAH66_08465).
Step 5: Indoleglycerol phosphate => L-Tryptophan. L-Serine + Indoleglycerol phosphate <=> L-Tryptophan + D-Glyceraldehyde 3-phosphate + H2O (R02722, EC 4.2.1.20). Catalysed by tryptophan synthase alpha chain: FAH66_02170; tryptophan synthase beta chain: trpB (FAH66_05870).

Reaction sequence 6
Step 1: Glycerone phosphate <=> D-Glyceraldehyde 3-phosphate. D-Glyceraldehyde 3-phosphate <=> Glycerone phosphate (R01015, EC 5.3.1.1). Catalysed by triosephosphate isomerase (TIM): FAH66_07940.
Step 2: D-Glyceraldehyde 3-phosphate <=> 3-Phospho-D-glyceroyl phosphate. D-Glyceraldehyde 3-phosphate + Orthophosphate + NAD+ <=> 3-Phospho-D-glyceroyl phosphate + NADH + H+ (R01061, EC 1.2.1.12). Catalysed by glyceraldehyde 3-phosphate dehydrogenase (phosphorylating): gap (FAH66_07755), gap (FAH66_09300).
Step 3: 3-Phospho-D-glyceroyl phosphate <=> 3-Phospho-D-glycerate. ATP + 3-Phospho-D-glycerate <=> ADP + 3-Phospho-D-glyceroyl phosphate (R01512, EC 2.7.2.3). Catalysed by phosphoglycerate kinase: FAH66_09090.
Step 4: 3-Phospho-D-glycerate <=> 2-Phospho-D-glycerate. 2-Phospho-D-glycerate <=> 3-Phospho-D-glycerate (R01518, EC 5.4.2.11). Catalysed by 2,3-bisphosphoglycerate-dependent phosphoglycerate mutase: FAH66_07105.
Step 5: 2-Phospho-D-glycerate <=> Phosphoenolpyruvate. 2-Phospho-D-glycerate <=> Phosphoenolpyruvate + H2O (R00658, EC 4.2.1.11). Catalysed by enolase 1/2/3: FAH66_02790.
Step 6: Phosphoenolpyruvate => Pyruvate. ATP + Pyruvate <=> ADP + Phosphoenolpyruvate (R00200, EC 2.7.1.40). Catalysed by pyruvate kinase: pyk (FAH66_08965).

Reaction sequence 7
Step 1: L-Aspartate => 4-Phospho-L-aspartate. Reaction R00480 (FAH66_01340), as in step 1 of reaction sequence 2.
Step 2: 4-Phospho-L-aspartate => L-Aspartate 4-semialdehyde. Reaction R02291 (asd), as in step 2 of reaction sequence 2.
Step 3: L-Aspartate 4-semialdehyde => L-Homoserine. L-Homoserine + NAD+ <=> L-Aspartate 4-semialdehyde + NADH + H+ (R01773, EC 1.1.1.3). Catalysed by homoserine dehydrogenase: FAH66_04020. Alternatively: L-Homoserine + NADP+ <=> L-Aspartate 4-semialdehyde + NADPH + H+ (R01775, EC 1.1.1.3). Catalysed by homoserine dehydrogenase: FAH66_04020.
Step 4: L-Homoserine => O-Phospho-L-homoserine. ATP + L-Homoserine <=> ADP + O-Phospho-L-homoserine (R01771, EC 2.7.1.39). Catalysed by homoserine kinase type II: thrB (FAH66_06670).
Step 5: O-Phospho-L-homoserine => L-Threonine. O-Phospho-L-homoserine + H2O <=> L-Threonine + Orthophosphate (R01466, EC 4.2.3.1). Catalysed by threonine synthase: FAH66_03100.

Reaction sequence 8
Step 1: L-Glutamate => N-Acetyl-L-glutamate. Acetyl-CoA + L-Glutamate <=> CoA + N-Acetyl-L-glutamate (R00259, EC 2.3.1.1). Catalysed by glutamate N-acetyltransferase / amino-acid N-acetyltransferase: argJ (FAH66_00115); amino-acid N-acetyltransferase: argA (FAH66_08315).
Step 2: N-Acetyl-L-glutamate => N-Acetyl-L-glutamate 5-phosphate. ATP + N-Acetyl-L-glutamate <=> ADP + N-Acetyl-L-glutamate 5-phosphate (R02649, EC 2.7.2.8). Catalysed by acetylglutamate kinase: argB (FAH66_02795).
Step 3: N-Acetyl-L-glutamate 5-phosphate => N-Acetyl-L-glutamate 5-semialdehyde. N-Acetyl-L-glutamate 5-semialdehyde + Orthophosphate + NADP+ <=> N-Acetyl-L-glutamate 5-phosphate + NADPH + H+ (R03443, EC 1.2.1.38). Catalysed by N-acetyl-gamma-glutamyl-phosphate reductase: FAH66_07070.
Step 4: N-Acetyl-L-glutamate 5-semialdehyde => N-Acetylornithine. N-Acetylornithine + 2-Oxoglutarate <=> N-Acetyl-L-glutamate 5-semialdehyde + L-Glutamate (R02283, EC 2.6.1.11). Catalysed by acetylornithine/N-succinyldiaminopimelate aminotransferase: FAH66_03815.
Step 5: N-Acetylornithine => L-Ornithine. N-Acetylornithine + L-Glutamate <=> L-Ornithine + N-Acetyl-L-glutamate (R02282, EC 2.3.1.35). Catalysed by glutamate N-acetyltransferase / amino-acid N-acetyltransferase: argJ.

Reaction sequence 9
Step 1: D-Fructose 6-phosphate + D-Glyceraldehyde 3-phosphate <=> D-Erythrose 4-phosphate + D-Xylulose 5-phosphate (R01067, EC 2.2.1.1). Catalysed by transketolase: tkt (FAH66_02595).
Step 2: D-Erythrose 4-phosphate + D-Fructose 6-phosphate <=> Sedoheptulose 7-phosphate + D-Glyceraldehyde 3-phosphate. Sedoheptulose 7-phosphate + D-Glyceraldehyde 3-phosphate <=> D-Erythrose 4-phosphate + D-Fructose 6-phosphate (R08575, EC 2.2.1.2). Catalysed by transaldolase: tal (FAH66_07210).
Step 3: Sedoheptulose 7-phosphate + D-Glyceraldehyde 3-phosphate <=> D-Ribose 5-phosphate + D-Xylulose 5-phosphate (R01641, EC 2.2.1.1). Catalysed by transketolase: tkt.
Step 4: D-Xylulose 5-phosphate <=> D-Ribulose 5-phosphate. D-Ribulose 5-phosphate <=> D-Xylulose 5-phosphate (R01529, EC 5.1.3.1). Catalysed by ribulose-phosphate 3-epimerase: FAH66_05080.
Step 5: D-Ribulose 5-phosphate <=> D-Ribose 5-phosphate. D-Ribose 5-phosphate <=> D-Ribulose 5-phosphate (R01056, EC 5.3.1.6). Catalysed by ribose 5-phosphate isomerase A: rpiA (FAH66_04665); ribose 5-phosphate isomerase B: FAH66_02935.

Reaction sequence 10
Step 1: Chorismate <=> Prephenate (R01715, EC 5.4.99.5). Catalysed by chorismate mutase / prephenate dehydratase: pheA (FAH66_02315).
Step 2: Prephenate => Phenylpyruvate. Prephenate <=> Phenylpyruvate + H2O + CO2 (R01373, EC 4.2.1.51). Catalysed by chorismate mutase / prephenate dehydratase: pheA.
Step 3: Phenylpyruvate => L-Phenylalanine. L-Phenylalanine + 2-Oxoglutarate <=> Phenylpyruvate + L-Glutamate (R00694, EC 2.6.1.1, 2.6.1.57, 2.6.1.9). Catalysed by aspartate aminotransferase: FAH66_06510; histidinol-phosphate aminotransferase: FAH66_00670; aromatic-amino-acid transaminase: FAH66_06555.

Reaction sequence 11
Step 1: Chorismate => Prephenate. Reaction R01715 (pheA), as in step 1 of reaction sequence 10.
Step 2: Prephenate => 3-(4-Hydroxyphenyl)pyruvate. Prephenate + NAD+ <=> 3-(4-Hydroxyphenyl)pyruvate + CO2 + NADH + H+ (R01728, EC 1.3.1.12). Catalysed by prephenate dehydrogenase: FAH66_06695.
Step 3: 3-(4-Hydroxyphenyl)pyruvate => L-Tyrosine. L-Tyrosine + 2-Oxoglutarate <=> 3-(4-Hydroxyphenyl)pyruvate + L-Glutamate (R00734, EC 2.6.1.1, 2.6.1.57, 2.6.1.9). Catalysed by aspartate aminotransferase: FAH66_06510; histidinol-phosphate aminotransferase: FAH66_00670; aromatic-amino-acid transaminase: FAH66_06555.

Reaction sequence 12
Step 1: Oxaloacetate + Acetyl-CoA => Citrate. Citrate + CoA <=> Acetyl-CoA + H2O + Oxaloacetate (R00351, EC 2.3.3.1, 2.3.3.5). Catalysed by citrate synthase: gltA (FAH66_01225); 2-methylcitrate synthase: prpC (FAH66_03975).
Step 2: Citrate => Isocitrate. Citrate <=> cis-Aconitate + H2O (R01325, EC 4.2.1.3). Catalysed by aconitate hydratase 2 / 2-methylisocitrate dehydratase: acnB (FAH66_01625). Then: Isocitrate <=> cis-Aconitate + H2O (R01900, EC 4.2.1.3). Catalysed by aconitate hydratase 2 / 2-methylisocitrate dehydratase: acnB. Alternatively: Citrate <=> Isocitrate (R01324, EC 4.2.1.3). Catalysed by aconitate hydratase 2 / 2-methylisocitrate dehydratase: acnB.
Step 3: Isocitrate => 2-Oxoglutarate. Isocitrate + NADP+ <=> Oxalosuccinate + NADPH + H+ (R01899, EC 1.1.1.42). Catalysed by isocitrate dehydrogenase: FAH66_05810. Then: Oxalosuccinate <=> 2-Oxoglutarate + CO2 (R00268, EC 1.1.1.42). Catalysed by isocitrate dehydrogenase: FAH66_05810. Alternatively: Isocitrate + NADP+ <=> 2-Oxoglutarate + CO2 + NADPH + H+ (R00267, EC 1.1.1.42). Catalysed by isocitrate dehydrogenase: FAH66_05810.

Reaction sequence 13
Step 1: L-Glutamate => L-Glutamyl 5-phosphate. ATP + L-Glutamate <=> ADP + L-Glutamyl 5-phosphate (R00239, EC 2.7.2.11). Catalysed by glutamate 5-kinase: proB (FAH66_02355).
Step 2: L-Glutamyl 5-phosphate => L-Glutamate 5-semialdehyde. L-Glutamate 5-semialdehyde + Orthophosphate + NADP+ <=> L-Glutamyl 5-phosphate + NADPH + H+ (R03313, EC 1.2.1.41). Catalysed by glutamate-5-semialdehyde dehydrogenase: FAH66_02360.
Step 3: L-Glutamate 5-semialdehyde => (S)-1-Pyrroline-5-carboxylate. L-Glutamate 5-semialdehyde <=> (S)-1-Pyrroline-5-carboxylate + H2O (R03314). Non-enzymatic.
Step 4: (S)-1-Pyrroline-5-carboxylate => L-Proline. L-Proline + NADP+ <=> (S)-1-Pyrroline-5-carboxylate + NADPH + H+ (R01251, EC 1.5.1.2). Catalysed by pyrroline-5-carboxylate reductase: FAH66_09065.

Reaction sequence 14
Step 1: Carbamoyl phosphate + L-Ornithine => L-Citrulline. Carbamoyl phosphate + L-Ornithine <=> Orthophosphate + L-Citrulline (R01398, EC 2.1.3.3). Catalysed by ornithine carbamoyltransferase: argF (FAH66_00565).
Step 2: L-Citrulline + L-Aspartate => N-(L-Arginino)succinate. ATP + L-Citrulline + L-Aspartate <=> AMP + Diphosphate + N-(L-Arginino)succinate (R01954, EC 6.3.4.5). Catalysed by argininosuccinate synthase: argG (FAH66_08450).
Step 3: N-(L-Arginino)succinate => L-Arginine + Fumarate. N-(L-Arginino)succinate <=> Fumarate + L-Arginine (R01086, EC 4.3.2.1). Catalysed by argininosuccinate lyase: argH (FAH66_01615).

Reaction sequence 15
Step 1: L-Serine => O-Acetyl-L-serine. L-Serine + Acetyl-CoA <=> O-Acetyl-L-serine + CoA (R00586, EC 2.3.1.30). Catalysed by serine O-acetyltransferase: cysE (FAH66_06400).
Step 2: O-Acetyl-L-serine + Hydrogen sulfide => L-Cysteine. O-Acetyl-L-serine + Hydrogen sulfide <=> L-Cysteine + Acetate (R00897, EC 2.5.1.47). Catalysed by cysteine synthase: cysK (FAH66_01175).

Reaction sequence 16 (genes listed for only part of it)
Step 1: L-Aspartate => 4-Phospho-L-aspartate. Reaction R00480 (FAH66_01340), as in step 1 of reaction sequence 2.
Step 2: 4-Phospho-L-aspartate => L-Aspartate 4-semialdehyde. Reaction R02291 (asd), as in step 2 of reaction sequence 2.
Step 3: L-Aspartate 4-semialdehyde => L-Homoserine. Reaction R01773 (FAH66_04020), as in step 3 of reaction sequence 7. Alternatively: Reaction R01775 (FAH66_04020), as in step 3 of reaction sequence 7.
Step 4: L-Homoserine => O-Succinyl-L-homoserine. Succinyl-CoA + L-Homoserine <=> CoA + O-Succinyl-L-homoserine (R01777, EC 2.3.1.46). Catalysed by homoserine O-acetyltransferase/O-succinyltransferase: FAH66_05195.
Step 5: O-Succinyl-L-homoserine => L-Cystathionine. O-Succinyl-L-homoserine + L-Cysteine <=> L-Cystathionine + Succinate (R03260, EC 2.5.1.48). Catalysed by cystathionine gamma-synthase: FAH66_03505.
Step 6: From the product of step 3: L-Homoserine => O-Phospho-L-homoserine. Reaction R01771 (thrB), as in step 4 of reaction sequence 7.
Step 7: O-Phospho-L-homoserine => L-Cystathionine. Reaction R13363. No gene is listed for this step.
Step 8: L-Cystathionine => L-Homocysteine. Reaction R01286. No gene is listed for this step.
Step 9: L-Homocysteine => L-Methionine. 5-Methyltetrahydropteroyltri-L-glutamate + L-Homocysteine <=> Tetrahydropteroyltri-L-glutamate + L-Methionine (R04405, EC 2.1.1.14). Catalysed by 5-methyltetrahydropteroyltriglutamate--homocysteine methyltransferase: metE (FAH66_01075).

Reaction sequence 17 (genes listed for only part of it)
Step 1: Pyruvate => (R)-2-Methylmalate. Reaction R07399. No gene is listed for this step.
Step 2: (R)-2-Methylmalate => 2-Methylmaleate. (R)-2-Methylmalate <=> 2-Methylmaleate + H2O (R03896, EC 4.2.1.35). Catalysed by 3-isopropylmalate/(R)-2-methylmalate dehydratase large subunit: leuC (FAH66_03865); 3-isopropylmalate/(R)-2-methylmalate dehydratase small subunit: leuD (FAH66_03850).
Step 3: 2-Methylmaleate => D-erythro-3-Methylmalate. 2-Methylmaleate + H2O <=> D-erythro-3-Methylmalate (R03898, EC 4.2.1.35). Catalysed by 3-isopropylmalate/(R)-2-methylmalate dehydratase large subunit: leuC; 3-isopropylmalate/(R)-2-methylmalate dehydratase small subunit: leuD.
Step 4: D-erythro-3-Methylmalate => 2-Oxobutanoate. 2-Oxobutanoate + CO2 + NADH + H+ <=> D-erythro-3-Methylmalate + NAD+ (R00994, EC 1.1.1.85). Catalysed by 3-isopropylmalate dehydrogenase: leuB (FAH66_03830).

Reaction sequence 18 (genes listed for only part of it)
Step 1: L-Methionine => S-Adenosyl-L-methionine. Orthophosphate + Diphosphate + S-Adenosyl-L-methionine <=> ATP + L-Methionine + H2O (R00177, EC 2.5.1.6). Catalysed by S-adenosylmethionine synthetase: FAH66_01025.
Step 2: S-Adenosyl-L-methionine => S-Adenosyl-L-homocysteine. Reaction R10404. No gene is listed for this step.
Step 3: S-Adenosyl-L-homocysteine => S-Ribosyl-L-homocysteine. S-Adenosyl-L-homocysteine + H2O <=> S-Ribosyl-L-homocysteine + Adenine (R00194, EC 3.2.2.9). Catalysed by adenosylhomocysteine nucleosidase: FAH66_05520.
Step 4: S-Ribosyl-L-homocysteine => L-Homocysteine. S-Ribosyl-L-homocysteine <=> (S)-4,5-Dihydroxypentane-2,3-dione + L-Homocysteine (R01291, EC 4.4.1.21). Catalysed by S-ribosylhomocysteine lyase: luxS (FAH66_07545).
Step 5: L-Homocysteine => L-Cystathionine. Reaction R10305. No gene is listed for this step.
Step 6: L-Cystathionine => L-Cysteine. Reaction R01001. No gene is listed for this step.

Reaction sequence 19 (genes listed for only part of it)
Step 1: 3-Phospho-D-glycerate <=> 3-Phosphonooxypyruvate. Reaction R01513. No gene is listed for this step.
Step 2: 3-Phosphonooxypyruvate <=> O-Phospho-L-serine. O-Phospho-L-serine + 2-Oxoglutarate <=> 3-Phosphonooxypyruvate + L-Glutamate (R04173, EC 2.6.1.52). Catalysed by phosphoserine aminotransferase: serC (FAH66_01435).
Step 3: O-Phospho-L-serine => L-Serine. O-Phospho-L-serine + H2O <=> L-Serine + Orthophosphate (R00582, EC 3.1.3.3). Catalysed by phosphoserine phosphatase: serB (FAH66_07050).

Further reactions
* L-Threonine => 2-Oxobutanoate. L-Threonine <=> 2-Oxobutanoate + Ammonia (R00996, EC 4.3.1.19). Catalysed by threonine dehydratase: ilvA (FAH66_04210).
* D-Fructose 1,6-bisphosphate <=> D-Glyceraldehyde 3-phosphate. D-Fructose 1,6-bisphosphate <=> Glycerone phosphate + D-Glyceraldehyde 3-phosphate (R01068, EC 4.1.2.13). Catalysed by fructose-bisphosphate aldolase, class II: FAH66_06990.
* Prephenate => L-Arogenate. Oxaloacetate + L-Arogenate <=> L-Aspartate + Prephenate (R01731, EC 2.6.1.57). Catalysed by aromatic-amino-acid transaminase: FAH66_06555.
* L-Arogenate => L-Phenylalanine. L-Arogenate <=> L-Phenylalanine + H2O + CO2 (R00691, EC 4.2.1.51). Catalysed by chorismate mutase / prephenate dehydratase: pheA.
* D-Ribose 5-phosphate => 5-Phospho-alpha-D-ribose 1-diphosphate. ATP + D-Ribose 5-phosphate <=> AMP + 5-Phospho-alpha-D-ribose 1-diphosphate (R01049, EC 2.7.6.1). Catalysed by ribose-phosphate pyrophosphokinase: FAH66_03440.
* 3-Methyl-2-oxobutanoic acid => alpha-Isopropylmalate. alpha-Isopropylmalate + CoA <=> Acetyl-CoA + 3-Methyl-2-oxobutanoic acid + H2O (R01213, EC 2.3.3.13). Catalysed by 2-isopropylmalate synthase: FAH66_03630.
* alpha-Isopropylmalate => (2R,3S)-3-Isopropylmalate. (2R,3S)-3-Isopropylmalate <=> alpha-Isopropylmalate (R10170, EC 4.2.1.33). Catalysed by 3-isopropylmalate/(R)-2-methylmalate dehydratase large subunit: leuC; 3-isopropylmalate/(R)-2-methylmalate dehydratase small subunit: leuD.
* (2R,3S)-3-Isopropylmalate => 4-Methyl-2-oxopentanoate. (2R,3S)-3-Isopropylmalate + NAD+ <=> 4-Methyl-2-oxopentanoate + CO2 + NADH + H+ (R10052, EC 1.1.1.85). Catalysed by 3-isopropylmalate dehydrogenase: leuB.
* L-Aspartate <=> Oxaloacetate. L-Aspartate + 2-Oxoglutarate <=> Oxaloacetate + L-Glutamate (R00355, EC 2.6.1.1). Catalysed by aspartate aminotransferase: FAH66_06510.
* L-Glutamate => L-Glutamine. ATP + L-Glutamate + Ammonia <=> ADP + Orthophosphate + L-Glutamine (R00253, EC 6.3.1.2). Catalysed by glutamine synthetase: glnA (FAH66_06860).
* Glycine <=> L-Serine. 5,10-Methylenetetrahydrofolate + Glycine + H2O <=> Tetrahydrofolate + L-Serine (R00945, EC 2.1.2.1). Catalysed by glycine hydroxymethyltransferase: FAH66_03005.
* L-Serine => Pyruvate. L-Serine <=> Pyruvate + Ammonia (R00220, EC 4.3.1.17, 4.3.1.19). Catalysed by L-serine dehydratase: FAH66_00050; threonine dehydratase: ilvA.
* 2-Oxoglutarate <=> L-Glutamate. L-Alanine + 2-Oxoglutarate <=> Pyruvate + L-Glutamate (R00258, EC 2.6.1.2). Catalysed by alanine-synthesizing transaminase: FAH66_05235.
* (S)-1-Pyrroline-5-carboxylate => L-Proline. L-Proline + NAD+ <=> (S)-1-Pyrroline-5-carboxylate + NADH + H+ (R01248, EC 1.5.1.2). Catalysed by pyrroline-5-carboxylate reductase: FAH66_09065.
* O-Phospho-L-serine => L-Cysteine. O-Phospho-L-serine + Hydrogen sulfide <=> L-Cysteine + Orthophosphate (R07274, EC 2.5.1.47). Catalysed by cysteine synthase: cysK.
* L-Histidinol => L-Histidine. L-Histidinol + 2 NAD+ + H2O <=> L-Histidine + 2 NADH + 2 H+ (R01158, EC 1.1.1.23). Catalysed by histidinol dehydrogenase: hisD.
* L-Leucine <=> 4-Methyl-2-oxopentanoate. L-Leucine + 2-Oxoglutarate <=> 4-Methyl-2-oxopentanoate + L-Glutamate (R01090, EC 2.6.1.42). Catalysed by branched-chain amino acid aminotransferase: ilvE.

Name of this pathway: Biosynthesis of amino acids - Neisseria subflava
KEGG pathway nsf01230
Class: Pathway map

Modules complete in this genome
* Valine/isoleucine biosynthesis, pyruvate => valine / 2-oxobutanoate => isoleucine (M00019)
* Cysteine biosynthesis, serine => cysteine (M00021)
* Shikimate pathway, phosphoenolpyruvate + erythrose-4P => chorismate (M00022)
* Tryptophan biosynthesis, chorismate => tryptophan (M00023)
* Phenylalanine biosynthesis, chorismate => phenylpyruvate => phenylalanine (M00024)
* Tyrosine biosynthesis, chorismate => HPP => tyrosine (M00025)
* Histidine biosynthesis, PRPP => histidine (M00026)
* Ornithine biosynthesis, glutamate => ornithine (M00028)
* Citrate cycle, first carbon oxidation, oxaloacetate => 2-oxoglutarate (M00010)
* Glycolysis, core module involving three-carbon compounds (M00002)
* PRPP biosynthesis, ribose-5P => PRPP (M00005)
* Pentose phosphate pathway, non-oxidative phase, fructose-6P => ribose-5P (M00007)
* Proline biosynthesis, glutamate => proline (M00015)
* Lysine biosynthesis, succinyl-DAP pathway, aspartate => lysine (M00016)
* Threonine biosynthesis, aspartate => homoserine => threonine (M00018)
* Isoleucine biosynthesis, threonine => 2-oxobutanoate => isoleucine (M00570)
* Leucine biosynthesis, 2-oxoisovalerate => 2-oxoisocaproate (M00432)
* Arginine biosynthesis, ornithine => arginine (M00844)
